A KEGG organism pathway
Organism: Niallia sp. Kr1 (Prokaryotes > Bacteria > Bacilli > Niallia)
Projected from a reference pathway through KEGG orthologs, so not all of it need apply to this organism.
Only part of this genome's gene assignments is listed here.

Reactions
  2-Dehydro-3-deoxy-D-arabino-heptonate 7-phosphate => 3-Dehydroquinate. 2-Dehydro-3-deoxy-D-arabino-heptonate 7-phosphate <=> 3-Dehydroquinate + Orthophosphate (R03083, EC 4.2.3.4). Catalysed by 3-dehydroquinate synthase: aroB (Q5760_17590).
  Phenylpyruvate <=> L-Phenylalanine. L-Phenylalanine + 2-Oxoglutarate <=> Phenylpyruvate + L-Glutamate (R00694, EC 2.6.1.9). Catalysed by histidinol-phosphate aminotransferase: hisC (Q5760_02970), hisC (Q5760_17580).
  3-(4-Hydroxyphenyl)pyruvate <=> L-Tyrosine. L-Tyrosine + 2-Oxoglutarate <=> 3-(4-Hydroxyphenyl)pyruvate + L-Glutamate (R00734, EC 2.6.1.9). Catalysed by histidinol-phosphate aminotransferase: hisC.

Name of this pathway: Phenylalanine, tyrosine and tryptophan biosynthesis - Niallia sp. Kr1
KEGG pathway niak00400
Class: Metabolism > Amino acid metabolism
